380_genome (pavan-kumar-s/community_modelling): guanosine ribonucleotides de novo biosynthesis
Organism: an organism or community that the file does not name
19 reactions and 4 genes.

reaction | equation | compartment | EC | gene rule | PMID
rxn00107_c0: ATP:2'-deoxy-5-hydroxymethylcytidine-5'-diphosphate phosphotransferase | ATP + 2'-Deoxy-5-hydroxymethylcytidine-5'-diphosphate <=> ADP + 2'-Deoxy-5-hydroxymethylcytidine-5'-triphosphate | cytosol | 2.7.4.6 | NODE_6_264900_265538 | -
rxn00117_c0: ATP:UDP phosphotransferase | ATP + UDP <=> ADP + UTP | cytosol | 2.7.4.6 | NODE_6_264900_265538 | -
rxn00237_c0: ATP:GDP phosphotransferase | ATP + GDP <=> ADP + GTP | cytosol | 2.7.4.6 | NODE_6_264900_265538 | -
rxn00238_c0: ATP:nucleoside-diphosphate phosphotransferase | ATP + NDP <=> ADP + NTP | cytosol | 2.7.4.6 | NODE_6_264900_265538 | -
rxn00409_c0: ATP:CDP phosphotransferase | ATP + CDP <=> ADP + CTP | cytosol | 2.7.4.6 | NODE_6_264900_265538 | -
rxn00515_c0: ATP:IDP phosphotransferase | ATP + IDP <=> ADP + ITP | cytosol | 2.7.4.6 | NODE_6_264900_265538 | -
rxn00834_c0: IMP:NAD+ oxidoreductase | H2O + NAD + IMP <=> H+ + NADH + XMP | cytosol | 1.1.1.205, 1.2.1.14 | NODE_9_197749_199188 | -
rxn00916_c0: Xanthosine-5'-phosphate:ammonia ligase (AMP-forming) | NH3 + ATP + XMP => PPi + 3 H+ + AMP + GMP | cytosol | 6.3.5.2, 6.3.4.1 | NODE_1_506667_505123 | -
rxn00239_c0: ATP:GMP phosphotransferase | H+ + ATP + GMP <=> ADP + GDP | cytosol | 2.7.4.8 | NODE_7_179181_179789 | -
rxn00917_c0: Xanthosine-5'-phosphate:L-glutamine amido-ligase (AMP-forming) | H2O + ATP + L-Glutamine + XMP => PPi + 3 H+ + L-Glutamate + AMP + GMP | cytosol | 6.3.5.2, 6.3.4.1 | NODE_1_506667_505123 | -
rxn00839_c0: ATP:dADP phosphotransferase | ATP + dADP <=> ADP + dATP | cytosol | 2.7.4.6 | NODE_6_264900_265538 | -
rxn01509_c0: ATP:(d)GMP phosphotransferase | H+ + ATP + dGMP <=> ADP + dGDP | cytosol | 2.7.4.8 | NODE_7_179181_179789 | -
rxn01353_c0: ATP:dGDP phosphotransferase | ATP + dGDP <=> ADP + dGTP | cytosol | 2.7.4.6 | NODE_6_264900_265538 | -
rxn01512_c0: ATP:dTDP phosphotransferase | ATP + dTDP <=> ADP + TTP | cytosol | 2.7.4.6 | NODE_6_264900_265538 | -
rxn01673_c0: ATP:dCDP phosphotransferase | ATP + dCDP <=> ADP + dCTP | cytosol | 2.7.4.6 | NODE_6_264900_265538 | -
rxn01678_c0: ATP:dUDP phosphotransferase | ATP + dUDP <=> ADP + dUTP | cytosol | 2.7.4.6 | NODE_6_264900_265538 | -
rxn02517_c0: ATP:dIDP phosphotransferase | ATP + dIDP <=> ADP + dITP | cytosol | 2.7.4.6 | NODE_6_264900_265538 | -
rxn11768_c0: 6-thioinosine 5'-monophosphate:NAD+ oxidoreductase | H2O + NAD + 6-Thioinosine 5'-monophosphate <=> H+ + NADH + 6-Thioxanthine 5'-monophosphate | cytosol | 1.1.1.205, 1.2.1.14 | NODE_9_197749_199188 | -
rxn11772_c0: 6-thioxanthine 5'-monophosphate:L-glutamine amido-ligase (AMP-forming) | H2O + ATP + L-Glutamine + 6-Thioxanthine 5'-monophosphate => PPi + 3 H+ + L-Glutamate + AMP + 6-Thioguanosine monophosphate | cytosol | 6.3.5.2, 6.3.4.1 | NODE_1_506667_505123 | -